Microbial metabolism in diverse environments - Neopusillimonas aromaticivorans
KEGG pathway narm01120
Organism: Neopusillimonas aromaticivorans (Prokaryotes > Bacteria > Betaproteobacteria > Neopusillimonas)
The steps and any description are KEGG's general ones. This genome's genes are matched to them by orthology.
Only part of this genome's gene assignments is listed here.
Class: Pathway map

Catechol ortho-cleavage, catechol => 3-oxoadipate (module M00568, complete in this genome)
Step 1: Catechol <=> cis,cis-Muconate. Catechol + Oxygen <=> cis,cis-Muconate (R00817, EC 1.13.11.1). Catalysed by catechol 1,2-dioxygenase: catA (N7E01_08715).
Step 2: cis,cis-Muconate <=> (S)-5-Oxo-2,5-dihydrofuran-2-acetate (R06989, EC 5.5.1.1). Catalysed by muconate cycloisomerase: N7E01_08725.
Step 3: (S)-5-Oxo-2,5-dihydrofuran-2-acetate <=> 2-Oxo-2,3-dihydrofuran-5-acetate (R06990, EC 5.3.3.4). Catalysed by muconolactone D-isomerase: catC (N7E01_08720).
Step 4: 2-Oxo-2,3-dihydrofuran-5-acetate <=> 3-Oxoadipate. 2-Oxo-2,3-dihydrofuran-5-acetate + H2O <=> 3-Oxoadipate (R02991, EC 3.1.1.24). Catalysed by 3-oxoadipate enol-lactonase: pcaD (N7E01_00395), N7E01_09225.

Further reactions
  3-Hydroxypropionyl-CoA <=> Propenoyl-CoA. 3-Hydroxypropionyl-CoA <=> Propenoyl-CoA + H2O (R03045, EC 4.2.1.17). Catalysed by enoyl-CoA hydratase: N7E01_04975.
  Succinate <=> Fumarate. Quinone + Succinate <=> Hydroquinone + Fumarate (R02164, EC 1.3.5.1). Catalysed by succinate dehydrogenase membrane anchor subunit: sdhD (N7E01_01685).
  Crotonoyl-CoA <=> (S)-3-Hydroxybutanoyl-CoA. (S)-3-Hydroxybutanoyl-CoA <=> Crotonoyl-CoA + H2O (R03026, EC 4.2.1.17). Catalysed by enoyl-CoA hydratase: N7E01_04975.
  Oxaloacetate <=> (S)-Malate. (S)-Malate + NAD+ <=> Oxaloacetate + NADH + H+ (R00342, EC 1.1.1.37). Catalysed by malate dehydrogenase: N7E01_01700.
  Succinate <=> Succinyl-CoA. ATP + Succinate + CoA <=> ADP + Orthophosphate + Succinyl-CoA (R00405, EC 6.2.1.5). Catalysed by succinyl-CoA synthetase alpha subunit: sucD (N7E01_00480); succinyl-CoA synthetase beta subunit: sucC (N7E01_00485).
  Acetoacetyl-CoA <=> (R)-3-Hydroxybutanoyl-CoA. (R)-3-Hydroxybutanoyl-CoA + NADP+ <=> Acetoacetyl-CoA + NADPH + H+ (R01977, EC 1.1.1.36). Catalysed by acetoacetyl-CoA reductase: phbB (N7E01_13965).
  Oxaloacetate + Acetyl-CoA <=> Citrate. Citrate + CoA <=> Acetyl-CoA + H2O + Oxaloacetate (R00351, EC 2.3.3.1). Catalysed by citrate synthase: gltA (N7E01_01665).
  2-Oxoglutarate <=> L-Glutamate. L-Glutamate + NADP+ + H2O <=> 2-Oxoglutarate + Ammonia + NADPH + H+ (R00248, EC 1.4.1.4). Catalysed by glutamate dehydrogenase (NADP+): gdhA (N7E01_15710).
  3-Phospho-D-glyceroyl phosphate <=> D-Glyceraldehyde 3-phosphate. D-Glyceraldehyde 3-phosphate + Orthophosphate + NAD+ <=> 3-Phospho-D-glyceroyl phosphate + NADH + H+ (R01061, EC 1.2.1.12). Catalysed by glyceraldehyde 3-phosphate dehydrogenase (phosphorylating): gap (N7E01_12240).
  D-Glyceraldehyde 3-phosphate <=> Glycerone phosphate (R01015, EC 5.3.1.1). Catalysed by triosephosphate isomerase (TIM): tpiA (N7E01_13200).
  D-Glyceraldehyde 3-phosphate + Glycerone phosphate <=> D-Fructose 1,6-bisphosphate. D-Fructose 1,6-bisphosphate <=> Glycerone phosphate + D-Glyceraldehyde 3-phosphate (R01068, EC 4.1.2.13). Catalysed by fructose-bisphosphate aldolase, class II: fba (N7E01_12255).
  D-Fructose 6-phosphate + D-Glyceraldehyde 3-phosphate <=> D-Erythrose 4-phosphate + D-Xylulose 5-phosphate (R01067, EC 2.2.1.1). Catalysed by transketolase: tkt (N7E01_12235).
  D-Erythrose 4-phosphate + Glycerone phosphate <=> Sedoheptulose 1,7-bisphosphate. Sedoheptulose 1,7-bisphosphate <=> Glycerone phosphate + D-Erythrose 4-phosphate (R01829, EC 4.1.2.13). Catalysed by fructose-bisphosphate aldolase, class II: fba.
  Sedoheptulose 7-phosphate + D-Glyceraldehyde 3-phosphate <=> D-Ribose 5-phosphate + D-Xylulose 5-phosphate (R01641, EC 2.2.1.1). Catalysed by transketolase: tkt.
  Glutaryl-CoA <=> Crotonoyl-CoA. Glutaryl-CoA + Electron-transferring flavoprotein <=> Crotonoyl-CoA + Reduced electron-transferring flavoprotein + CO2 (R02488, EC 1.3.8.6). Catalysed by glutaryl-CoA dehydrogenase: N7E01_12365.
  2-Phospho-D-glycerate <=> Phosphoenolpyruvate. 2-Phospho-D-glycerate <=> Phosphoenolpyruvate + H2O (R00658, EC 4.2.1.11). Catalysed by enolase 1/2/3: eno (N7E01_13820).
  trans-Cinnamate <=> cis-3-(3-Carboxyethenyl)-3,5-cyclohexadiene-1,2-diol. trans-Cinnamate + Oxygen + NADH + H+ <=> cis-3-(3-Carboxyethenyl)-3,5-cyclohexadiene-1,2-diol + NAD+ (R06783, EC 1.14.12.19). Catalysed by 3-phenylpropionate/trans-cinnamate dioxygenase ferredoxin reductase component: N7E01_09770.
  2-(1,2-Epoxy-1,2-dihydrophenyl)acetyl-CoA <=> 2-Oxepin-2(3H)-ylideneacetyl-CoA (R09837, EC 5.3.3.18). Catalysed by 2-(1,2-epoxy-1,2-dihydrophenyl)acetyl-CoA isomerase: paaG (N7E01_15570).
  3-Oxo-5,6-dehydrosuberyl-CoA <=> 5-Carboxy-2-pentenoyl-CoA. 3-Oxo-5,6-dehydrosuberyl-CoA + CoA <=> 5-Carboxy-2-pentenoyl-CoA + Acetyl-CoA (R09839, EC 2.3.1.223). Catalysed by 2-(1,2-epoxy-1,2-dihydrophenyl)acetyl-CoA isomerase: paaG.
  5-Carboxy-2-pentenoyl-CoA <=> (3S)-3-Hydroxyadipyl-CoA. 5-Carboxy-2-pentenoyl-CoA + H2O <=> (3S)-3-Hydroxyadipyl-CoA (R06942, EC 4.2.1.17). Catalysed by enoyl-CoA hydratase: N7E01_04975.
  (3S)-3-Hydroxyadipyl-CoA <=> 3-Oxoadipyl-CoA. (3S)-3-Hydroxyadipyl-CoA + NAD+ <=> 3-Oxoadipyl-CoA + NADH + H+ (R06941, EC 1.1.1.157). Catalysed by 3-hydroxybutyryl-CoA dehydrogenase: N7E01_04905.
  10-Formyltetrahydrofolate <=> 5,10-Methenyltetrahydrofolate. 5,10-Methenyltetrahydrofolate + H2O <=> 10-Formyltetrahydrofolate + H+ (R01655, EC 3.5.4.9). Catalysed by methylenetetrahydrofolate dehydrogenase (NADP+) / methenyltetrahydrofolate cyclohydrolase: folD (N7E01_17880).
  5,10-Methenyltetrahydrofolate <=> 5,10-Methylenetetrahydrofolate. 5,10-Methylenetetrahydrofolate + NADP+ <=> 5,10-Methenyltetrahydrofolate + NADPH (R01220, EC 1.5.1.5). Catalysed by methylenetetrahydrofolate dehydrogenase (NADP+) / methenyltetrahydrofolate cyclohydrolase: folD.
  (2R)-3-Sulfolactate <=> 3-Sulfopyruvate. (2R)-3-Sulfolactate + NAD+ <=> 3-Sulfopyruvate + NADH + H+ (R07136, EC 1.1.1.37). Catalysed by malate dehydrogenase: N7E01_01700.
  L-Aspartate 4-semialdehyde <=> L-2,4-Diaminobutanoate. L-Glutamate + L-Aspartate 4-semialdehyde <=> 2-Oxoglutarate + L-2,4-Diaminobutanoate (R06977, EC 2.6.1.76). Catalysed by diaminobutyrate-2-oxoglutarate transaminase: ectB (N7E01_01105).
  L-2,4-Diaminobutanoate <=> N(gamma)-Acetyldiaminobutyrate. L-2,4-Diaminobutanoate + Acetyl-CoA <=> N(gamma)-Acetyldiaminobutyrate + CoA (R06978, EC 2.3.1.178). Catalysed by L-2,4-diaminobutyric acid acetyltransferase: ectA (N7E01_01110).
  Carbazole <=> 2'-Aminobiphenyl-2,3-diol. Carbazole + Oxygen + NADH + H+ <=> 2'-Aminobiphenyl-2,3-diol + NAD+ (R05414, EC 1.14.12.22). Catalysed by carbazole 1,9a-dioxygenase ferredoxin component: N7E01_11145.
  Carbazole <=> 2'-Aminobiphenyl-2,3-diol. Carbazole + NADPH + H+ + Oxygen <=> 2'-Aminobiphenyl-2,3-diol + NADP+ (R09512, EC 1.14.12.22). Catalysed by carbazole 1,9a-dioxygenase ferredoxin component: N7E01_11145.
  Hydrogen sulfide <=> Sulfur. Hydrogen sulfide + 2 Ferricytochrome c <=> Sulfur + 2 Ferrocytochrome c + 2 H+ (R09499, EC 1.8.2.3). Catalysed by cytochrome subunit of sulfide dehydrogenase: N7E01_12860.
  (S)-Malate <=> Glyoxylate. (S)-Malate + CoA <=> Acetyl-CoA + H2O + Glyoxylate (R00472, EC 2.3.3.9). Catalysed by malate synthase: N7E01_09650.
  Pyruvate <=> Acetyl-CoA. Pyruvate + CoA + NAD+ <=> Acetyl-CoA + CO2 + NADH + H+ (R00209, EC 1.2.1.104). Catalysed by pyruvate dehydrogenase E1 component: aceE (N7E01_17865).
  (S)-3-Hydroxybutanoyl-CoA <=> Acetoacetyl-CoA. (S)-3-Hydroxybutanoyl-CoA + NADP+ <=> Acetoacetyl-CoA + NADPH + H+ (R01976, EC 1.1.1.157). Catalysed by 3-hydroxybutyryl-CoA dehydrogenase: N7E01_04905.
  4-Methylcatechol <=> 3-Methyl-cis,cis-hexadienedioate. 4-Methylcatechol + Oxygen <=> 3-Methyl-cis,cis-hexadienedioate (R05299, EC 1.13.11.1). Catalysed by catechol 1,2-dioxygenase: catA.
  3-Methyl-cis,cis-hexadienedioate <=> 3-Methylmuconolactone (R09229, EC 5.5.1.1). Catalysed by muconate cycloisomerase: N7E01_08725.
  2-Oxoglutarate <=> Succinyl-CoA. 2-Oxoglutarate + CoA + NAD+ <=> Succinyl-CoA + CO2 + NADH + H+ (R08549, EC 1.2.1.105). Catalysed by 2-oxoglutarate dehydrogenase E2 component (dihydrolipoamide succinyltransferase): odhB (N7E01_01650).
  L-Glutamyl-tRNA(Glu) <=> (S)-4-Amino-5-oxopentanoate. L-Glutamyl-tRNA(Glu) + NADPH + H+ <=> (S)-4-Amino-5-oxopentanoate + tRNA(Glu) + NADP+ (R04109, EC 1.2.1.70). Catalysed by glutamyl-tRNA reductase: hemA (N7E01_05020).
  Porphobilinogen <=> Hydroxymethylbilane. 4 Porphobilinogen + H2O <=> Hydroxymethylbilane + 4 Ammonia (R00084, EC 2.5.1.61). Catalysed by hydroxymethylbilane synthase: hemC (N7E01_00470).
  Hydroxymethylbilane <=> Uroporphyrinogen III. Hydroxymethylbilane <=> Uroporphyrinogen III + H2O (R03165, EC 4.2.1.75). Catalysed by uroporphyrinogen-III synthase: N7E01_00465.
  Uroporphyrinogen III <=> Precorrin 2. 2 S-Adenosyl-L-methionine + Uroporphyrinogen III <=> 2 S-Adenosyl-L-homocysteine + Precorrin 2 (R03194, EC 2.1.1.107). Catalysed by uroporphyrin-III C-methyltransferase: N7E01_00460.
  L-Serine <=> O-Acetyl-L-serine. L-Serine + Acetyl-CoA <=> O-Acetyl-L-serine + CoA (R00586, EC 2.3.1.30). Catalysed by serine O-acetyltransferase: N7E01_03405.
  2-Phospho-D-glycerate <=> 3-Phospho-D-glycerate (R01518, EC 5.4.2.11). Catalysed by 2,3-bisphosphoglycerate-dependent phosphoglycerate mutase: gpmA (N7E01_10775).
  4-Maleylacetoacetate <=> 4-Fumarylacetoacetate (R03181, EC 5.2.1.2). Catalysed by maleylacetoacetate isomerase: maiA (N7E01_08160).
  3-Fumarylpyruvate <=> Fumarate + Pyruvate. 3-Fumarylpyruvate + H2O <=> Fumarate + Pyruvate (R01085, EC 3.7.1.20). Catalysed by fumarylpyruvate hydrolase: N7E01_08165.
  4-Hydroxybenzoate <=> Phenol. 4-Hydroxybenzoate <=> Phenol + CO2 (R01238, EC 4.1.1.61). Catalysed by flavin prenyltransferase: N7E01_05000.
  3,4-Dihydroxybenzoate <=> 3-Carboxy-cis,cis-muconate. 3,4-Dihydroxybenzoate + Oxygen <=> 3-Carboxy-cis,cis-muconate (R01631, EC 1.13.11.3). Catalysed by protocatechuate 3,4-dioxygenase, alpha subunit: pcaG (N7E01_00415), N7E01_08640; protocatechuate 3,4-dioxygenase, beta subunit: pcaH (N7E01_00410), N7E01_08635.
  Formate <=> CO2. Formate + NAD+ <=> H+ + CO2 + NADH (R00519, EC 1.17.1.9). Catalysed by formate dehydrogenase major subunit: fdhF (N7E01_11955).
  4-Hydroxybenzoate <=> 3,4-Dihydroxybenzoate. 4-Hydroxybenzoate + Oxygen + NADPH + H+ <=> 3,4-Dihydroxybenzoate + NADP+ + H2O (R01298, EC 1.14.13.2). Catalysed by p-hydroxybenzoate 3-monooxygenase: pobA (N7E01_00440).
  Benzoyl-CoA <=> 2,3-Epoxy-2,3-dihydrobenzoyl-CoA. Benzoyl-CoA + NADPH + H+ + Oxygen <=> 2,3-Epoxy-2,3-dihydrobenzoyl-CoA + NADP+ + H2O (R09555, EC 1.14.13.208). Catalysed by benzoyl-CoA 2,3-epoxidase subunit A: boxA (N7E01_12355); benzoyl-CoA 2,3-epoxidase subunit B: boxB (N7E01_12350).
  4-Hydroxybenzoate <=> 4-Hydroxybenzoyl-CoA. 4-Hydroxybenzoyl-CoA + H2O <=> 4-Hydroxybenzoate + CoA (R01301, EC 3.1.2.23). Catalysed by 4-hydroxybenzoyl-CoA thioesterase: N7E01_06750.
  Benzoate <=> Benzoyl-CoA. ATP + Benzoate + CoA <=> AMP + Diphosphate + Benzoyl-CoA (R01422, EC 6.2.1.25). Catalysed by benzoate-CoA ligase: N7E01_12325.
  3-Hydroxybenzoate <=> 2,5-Dihydroxybenzoate. 3-Hydroxybenzoate + Oxygen + NADH + H+ <=> 2,5-Dihydroxybenzoate + NAD+ + H2O (R02589, EC 1.14.13.24). Catalysed by 3-hydroxybenzoate 6-monooxygenase: N7E01_08155.
  S-Formylglutathione <=> Formate. S-Formylglutathione + H2O <=> Formate + Glutathione (R00527, EC 3.1.2.12). Catalysed by S-formylglutathione hydrolase: fghA (N7E01_07005).
  L-Aspartate 4-semialdehyde <=> (2S,4S)-4-Hydroxy-2,3,4,5-tetrahydrodipicolinate. L-Aspartate 4-semialdehyde + Pyruvate <=> (2S,4S)-4-Hydroxy-2,3,4,5-tetrahydrodipicolinate + H2O (R10147, EC 4.3.3.7). Catalysed by 4-hydroxy-tetrahydrodipicolinate synthase: dapA (N7E01_02505).
  Xanthine <=> Urate. Xanthine + NAD+ + H2O <=> Urate + NADH + H+ (R02103, EC 1.17.1.4). Catalysed by xanthine dehydrogenase large subunit: xdhB (N7E01_00925).
  5-Hydroxyisourate <=> 5-Hydroxy-2-oxo-4-ureido-2,5-dihydro-1H-imidazole-5-carboxylate. 5-Hydroxyisourate + H2O <=> 5-Hydroxy-2-oxo-4-ureido-2,5-dihydro-1H-imidazole-5-carboxylate (R06601, EC 3.5.2.17). Catalysed by 5-hydroxyisourate hydrolase: uraH (N7E01_00965).
  (S)-Allantoin <=> Allantoate. (S)-Allantoin + H2O <=> Allantoate (R02425, EC 3.5.2.5). Catalysed by allantoinase: puuE (N7E01_00950).
  Allantoate <=> (S)-Ureidoglycolate + Urea. Allantoate + H2O <=> (S)-Ureidoglycolate + Urea (R02422, EC 3.5.3.4). Catalysed by allantoicase: alc (N7E01_00940).
  Ammonia <=> L-Glutamine. ATP + L-Glutamate + Ammonia <=> ADP + Orthophosphate + L-Glutamine (R00253, EC 6.3.1.2). Catalysed by glutamine synthetase: glnA (N7E01_17330).
  3-Oxoadipate <=> 2-Maleylacetate. 3-Oxoadipate + NAD+ <=> 2-Maleylacetate + NADH + H+ (R02988, EC 1.3.1.32). Catalysed by maleylacetate reductase: N7E01_06165.
  3-Oxoadipate <=> 2-Maleylacetate. 3-Oxoadipate + NADP+ <=> 2-Maleylacetate + NADPH + H+ (R02989, EC 1.3.1.32). Catalysed by maleylacetate reductase: N7E01_06165.
  3-Oxoadipate <=> 3-Oxoadipyl-CoA. Succinyl-CoA + 3-Oxoadipate <=> Succinate + 3-Oxoadipyl-CoA (R02990, EC 2.8.3.6). Catalysed by 3-oxoadipate CoA-transferase, alpha subunit: N7E01_00425; 3-oxoadipate CoA-transferase, beta subunit: N7E01_00430.
  Parapyruvate <=> Pyruvate. Parapyruvate <=> 2 Pyruvate (R00008, EC 4.1.3.17). Catalysed by 4-hydroxy-4-methyl-2-oxoglutarate aldolase: N7E01_05895, N7E01_09380.
  D-Glucose 1-phosphate <=> UDP-glucose. UTP + D-Glucose 1-phosphate <=> Diphosphate + UDP-glucose (R00289, EC 2.7.7.9). Catalysed by UTP--glucose-1-phosphate uridylyltransferase: galU (N7E01_10330).
  4-Carboxy-4-hydroxy-2-oxoadipate <=> Pyruvate + Oxaloacetate. 4-Carboxy-4-hydroxy-2-oxoadipate <=> Oxaloacetate + Pyruvate (R00350, EC 4.1.3.17). Catalysed by 4-hydroxy-4-methyl-2-oxoglutarate aldolase: N7E01_05895, N7E01_09380.
  O-Phospho-L-serine <=> L-Serine. O-Phospho-L-serine + H2O <=> L-Serine + Orthophosphate (R00582, EC 3.1.3.3). Catalysed by phosphoserine phosphatase: serB (N7E01_13330).
  D-Fructose 1-phosphate <=> Glycerone phosphate. D-Fructose 1-phosphate <=> Glycerone phosphate + D-Glyceraldehyde (R02568, EC 4.1.2.13). Catalysed by fructose-bisphosphate aldolase, class II: fba.
  L-Homoserine <=> L-Aspartate 4-semialdehyde. L-Homoserine + NAD+ <=> L-Aspartate 4-semialdehyde + NADH + H+ (R01773, EC 1.1.1.3). Catalysed by homoserine dehydrogenase: N7E01_01420.
  L-Homoserine <=> L-Aspartate 4-semialdehyde. L-Homoserine + NADP+ <=> L-Aspartate 4-semialdehyde + NADPH + H+ (R01775, EC 1.1.1.3). Catalysed by homoserine dehydrogenase: N7E01_01420.
  3-Hydroxy-3-(4-methylpent-3-en-1-yl)glutaryl-CoA <=> 7-Methyl-3-oxo-6-octenoyl-CoA. 3-Hydroxy-3-(4-methylpent-3-en-1-yl)glutaryl-CoA <=> 7-Methyl-3-oxo-6-octenoyl-CoA + Acetate (R08090, EC 4.1.3.4). Catalysed by hydroxymethylglutaryl-CoA lyase: N7E01_08175.
  (2E)-5-Methylhexa-2,4-dienoyl-CoA <=> 3-Hydroxy-5-methylhex-4-enoyl-CoA. (2E)-5-Methylhexa-2,4-dienoyl-CoA + H2O <=> 3-Hydroxy-5-methylhex-4-enoyl-CoA (R08093, EC 4.2.1.17). Catalysed by enoyl-CoA hydratase: N7E01_04975.
  (S)-4-Hydroxymandelate <=> 4-Hydroxyphenylglyoxylate. (S)-4-Hydroxymandelate + Acceptor <=> 4-Hydroxyphenylglyoxylate + Reduced acceptor (R04160, EC 1.1.99.31). Catalysed by (S)-mandelate dehydrogenase: N7E01_09140.
  2-Chloromaleylacetate <=> 2-Maleylacetate. 2-Chloromaleylacetate + NADH <=> 2-Maleylacetate + NAD+ + Cl- (R05355, EC 1.3.1.32). Catalysed by maleylacetate reductase: N7E01_06165.
  O-Phospho-L-serine <=> 3-Phosphonooxypyruvate. O-Phospho-L-serine + 2-Oxoglutarate <=> 3-Phosphonooxypyruvate + L-Glutamate (R04173, EC 2.6.1.52). Catalysed by phosphoserine aminotransferase: serC (N7E01_15445).
  2,3,4,5-Tetrahydrodipicolinate <=> (2S,4S)-4-Hydroxy-2,3,4,5-tetrahydrodipicolinate. 2,3,4,5-Tetrahydrodipicolinate + NAD+ + H2O <=> (2S,4S)-4-Hydroxy-2,3,4,5-tetrahydrodipicolinate + NADH + H+ (R04198, EC 1.17.1.8). Catalysed by 4-hydroxy-tetrahydrodipicolinate reductase: dapB (N7E01_12715).
  2,3,4,5-Tetrahydrodipicolinate <=> (2S,4S)-4-Hydroxy-2,3,4,5-tetrahydrodipicolinate. 2,3,4,5-Tetrahydrodipicolinate + NADP+ + H2O <=> (2S,4S)-4-Hydroxy-2,3,4,5-tetrahydrodipicolinate + NADPH + H+ (R04199, EC 1.17.1.8). Catalysed by 4-hydroxy-tetrahydrodipicolinate reductase: dapB.
  3-Chloro-cis,cis-muconate <=> Protoanemonin. 3-Chloro-cis,cis-muconate <=> Protoanemonin + Hydrochloric acid + CO2 (R05390, EC 5.5.1.1). Catalysed by muconate cycloisomerase: N7E01_08725.
  2-Bromomaleylacetate <=> 2-Maleylacetate. 2-Bromomaleylacetate + NADH + H+ <=> 2-Maleylacetate + NAD+ + Bromide (R07781, EC 1.3.1.32). Catalysed by maleylacetate reductase: N7E01_06165.
  4-Carboxy-4-hydroxy-2-oxoadipate <=> (1E,3E)-4-Hydroxybuta-1,3-diene-1,2,4-tricarboxylate. 4-Carboxy-4-hydroxy-2-oxoadipate <=> (1E)-4-Oxobut-1-ene-1,2,4-tricarboxylate + H2O (R04478, EC 4.2.1.83). Catalysed by 4-oxalmesaconate hydratase: N7E01_05870.
  (1E,3E)-4-Hydroxybuta-1,3-diene-1,2,4-tricarboxylate <=> (1E)-4-Oxobut-1-ene-1,2,4-tricarboxylate. (1E)-4-Oxobut-1-ene-1,2,4-tricarboxylate <=> (1E,3E)-4-Hydroxybuta-1,3-diene-1,2,4-tricarboxylate (R07839, EC 5.3.2.8). Catalysed by 4-oxalomesaconate tautomerase: N7E01_09385.
  4-Methylmuconolactone <=> 3-Methyl-cis,cis-hexadienedioate (R05300, EC 5.5.1.1). Catalysed by muconate cycloisomerase: N7E01_08725.
  2-Aminophenol <=> 2-Aminomuconate semialdehyde. 2-Aminophenol + Oxygen <=> 2-Aminomuconate semialdehyde (R05405, EC 1.13.11.74). Catalysed by 2-aminophenol/2-amino-5-chlorophenol 1,6-dioxygenase subunit alpha: N7E01_09070; 2-aminophenol/2-amino-5-chlorophenol 1,6-dioxygenase subunit beta: cnbCb (N7E01_09075).
  Acetophenone <=> 3-Oxo-3-phenylpropanoate. 2 ATP + Acetophenone + HCO3- + H2O + H+ <=> 2 ADP + 2 Orthophosphate + 3-Oxo-3-phenylpropanoate (R05453, EC 6.4.1.8). Catalysed by acetophenone carboxylase: N7E01_01805.
  Phenylpropanoate <=> cis-3-(Carboxy-ethyl)-3,5-cyclo-hexadiene-1,2-diol. Phenylpropanoate + Oxygen + NADH + H+ <=> cis-3-(Carboxy-ethyl)-3,5-cyclo-hexadiene-1,2-diol + NAD+ (R06782, EC 1.14.12.19). Catalysed by 3-phenylpropionate/trans-cinnamate dioxygenase ferredoxin reductase component: N7E01_09770.
  4-Chlorocatechol <=> 3-Chloro-cis,cis-muconate. 4-Chlorocatechol + Oxygen <=> 3-Chloro-cis,cis-muconate (R04258, EC 1.13.11.1). Catalysed by catechol 1,2-dioxygenase: catA.
  2,5-Dichloro-4-oxohex-2-enedioate <=> 2-Chloro-3-oxoadipate. 2,5-Dichloro-4-oxohex-2-enedioate + 2 NADH + 2 H+ <=> 2-Chloro-3-oxoadipate + Hydrochloric acid + 2 NAD+ (R06848, EC 1.3.1.32). Catalysed by maleylacetate reductase: N7E01_06165.
  (S)-Mandelate <=> alpha-Oxo-benzeneacetic acid. (S)-Mandelate + FMN <=> alpha-Oxo-benzeneacetic acid + Reduced FMN (R07664, EC 1.1.99.31). Catalysed by (S)-mandelate dehydrogenase: N7E01_09140.
  3-Fluorocatechol <=> 2-Fluoro-cis,cis-muconate. 3-Fluorocatechol + Oxygen <=> 2-Fluoro-cis,cis-muconate (R08114, EC 1.13.11.1). Catalysed by catechol 1,2-dioxygenase: catA.
  4-Fluorocatechol <=> 3-Fluoro-cis,cis-muconate. 4-Fluorocatechol + Oxygen <=> 3-Fluoro-cis,cis-muconate (R08115, EC 1.13.11.1). Catalysed by catechol 1,2-dioxygenase: catA.
  3-Fluoro-cis,cis-muconate <=> 4-Fluoromuconolactone (R08116, EC 5.5.1.1). Catalysed by muconate cycloisomerase: N7E01_08725.
  Tetrachlorocatechol <=> Tetrachloro-cis,cis-muconate. Tetrachlorocatechol + Oxygen <=> Tetrachloro-cis,cis-muconate (R09134, EC 1.13.11.1). Catalysed by catechol 1,2-dioxygenase: catA.
  2,3,5-Trichloromaleylacetate <=> 2,4-Dichloro-3-oxoadipate. 2,3,5-Trichloromaleylacetate + 2 NADH + 2 H+ <=> 2,4-Dichloro-3-oxoadipate + 2 NAD+ + Hydrochloric acid (R09137, EC 1.3.1.32). Catalysed by maleylacetate reductase: N7E01_06165.
  2,3,5-Trichloromaleylacetate <=> 2,4-Dichloro-3-oxoadipate. 2,3,5-Trichloromaleylacetate + 2 NADPH + 2 H+ <=> 2,4-Dichloro-3-oxoadipate + 2 NADP+ + Hydrochloric acid (R09138, EC 1.3.1.32). Catalysed by maleylacetate reductase: N7E01_06165.
  2-Chloro-5-methylmaleylacetate <=> 5-Methylmaleylacetate. 2-Chloro-5-methylmaleylacetate + NADH + H+ <=> 5-Methylmaleylacetate + NAD+ + Hydrochloric acid (R09223, EC 1.3.1.32). Catalysed by maleylacetate reductase: N7E01_06165.
  5-Methylmaleylacetate <=> 2-Methyl-3-oxoadipate. 5-Methylmaleylacetate + NADH + H+ <=> 2-Methyl-3-oxoadipate + NAD+ (R09224, EC 1.3.1.32). Catalysed by maleylacetate reductase: N7E01_06165.
  3,4-Didehydroadipyl-CoA semialdehyde <=> 3,4-Didehydroadipyl-CoA. 3,4-Didehydroadipyl-CoA semialdehyde + NADP+ + H2O <=> 3,4-Didehydroadipyl-CoA + NADPH + H+ (R09554, EC 1.2.1.77). Catalysed by 3,4-dehydroadipyl-CoA semialdehyde dehydrogenase: N7E01_12330.
  Resorcinol <=> Benzene-1,2,4-triol. Resorcinol + Oxygen + NADPH + H+ <=> Benzene-1,2,4-triol + NADP+ + H2O (R05249, EC 1.14.13.219). Catalysed by resorcinol 4-hydroxylase (NADPH): N7E01_02740.
  Resorcinol <=> Benzene-1,2,4-triol. Resorcinol + FADH2 + Oxygen <=> Benzene-1,2,4-triol + FAD + H2O (R11348, EC 1.14.14.27). Catalysed by resorcinol 4-hydroxylase (FADH2): N7E01_11675; resorcinol 4-hydroxylase (FADH2) reductase component: N7E01_11670.

Other genes on the map
  fdx (N7E01_16560): ISC system 2Fe-2S type ferredoxin [K04755]

Modules complete in this genome
  Catechol ortho-cleavage, catechol => 3-oxoadipate (M00568)

Related pathways
  Glycolysis / Gluconeogenesis; Citrate cycle (TCA cycle); Pentose phosphate pathway; Fructose and mannose metabolism; Purine metabolism; Glycine, serine and threonine metabolism; Lysine biosynthesis; Lysine degradation; Tyrosine metabolism; Phenylalanine metabolism; Chlorocyclohexane and chlorobenzene degradation; Benzoate degradation; Fluorobenzoate degradation; Inositol phosphate metabolism; Pyruvate metabolism; Toluene degradation; Polycyclic aromatic hydrocarbon degradation; Chloroalkane and chloroalkene degradation; Naphthalene degradation; Aminobenzoate degradation; Glyoxylate and dicarboxylate metabolism; Ethylbenzene degradation; Methane metabolism; Carbon fixation by Calvin cycle; Other carbon fixation pathways; Vitamin B6 metabolism; Nicotinate and nicotinamide metabolism; Pinene, camphor and geraniol degradation; Nitrogen metabolism; Sulfur metabolism
